Pathway: Phenylalanine, tyrosine and tryptophan biosynthesis - Streptococcus equi subsp. zooepidemicus CY
KEGG pathway sequ00400
Organism: Streptococcus equi subsp. zooepidemicus CY (Prokaryotes > Bacteria > Bacilli > Streptococcus)
Projected from a reference pathway through KEGG orthologs, so not all of it need apply to this organism.
Class: Metabolism > Amino acid metabolism

## Shikimate pathway, phosphoenolpyruvate + erythrose-4P => chorismate (module M00022, partly present)
Step 1: Phosphoenolpyruvate + D-Erythrose 4-phosphate => 2-Dehydro-3-deoxy-D-arabino-heptonate 7-phosphate. Phosphoenolpyruvate + D-Erythrose 4-phosphate + H2O <=> 2-Dehydro-3-deoxy-D-arabino-heptonate 7-phosphate + Orthophosphate (R01826, EC 2.5.1.54). Catalysed by 3-deoxy-7-phosphoheptulonate synthase: Q426_01360.
Step 2: 2-Dehydro-3-deoxy-D-arabino-heptonate 7-phosphate => 3-Dehydroquinate. 2-Dehydro-3-deoxy-D-arabino-heptonate 7-phosphate <=> 3-Dehydroquinate + Orthophosphate (R03083, EC 4.2.3.4). Catalysed by 3-dehydroquinate synthase: Q426_01355.
Step 3: 3-Dehydroquinate <=> 3-Dehydroshikimate. 3-Dehydroquinate <=> 3-Dehydroshikimate + H2O (R03084, EC 4.2.1.10). Catalysed by 3-dehydroquinate dehydratase I: aroD (Q426_04840).
Step 4: 3-Dehydroshikimate <=> Shikimate. Reaction R02413. No gene is listed for this step.
Step 5: Shikimate => Shikimate 3-phosphate. ATP + Shikimate <=> ADP + Shikimate 3-phosphate (R02412, EC 2.7.1.71). Catalysed by shikimate kinase: Q426_05800.
Step 6: Shikimate 3-phosphate <=> 5-O-(1-Carboxyvinyl)-3-phosphoshikimate. Phosphoenolpyruvate + Shikimate 3-phosphate <=> Orthophosphate + 5-O-(1-Carboxyvinyl)-3-phosphoshikimate (R03460, EC 2.5.1.19). Catalysed by 3-phosphoshikimate 1-carboxyvinyltransferase: Q426_05805.
Step 7: 5-O-(1-Carboxyvinyl)-3-phosphoshikimate => Chorismate. 5-O-(1-Carboxyvinyl)-3-phosphoshikimate <=> Chorismate + Orthophosphate (R01714, EC 4.2.3.5). Catalysed by chorismate synthase: Q426_04835.

## Further reactions
- Chorismate => Anthranilate. Chorismate + Ammonia <=> Anthranilate + Pyruvate + H2O (R00985, EC 4.1.3.27). Catalysed by anthranilate synthase component II: Q426_10170.
- Chorismate => Anthranilate. Chorismate + L-Glutamine <=> Anthranilate + Pyruvate + L-Glutamate (R00986, EC 4.1.3.27). Catalysed by anthranilate synthase component II: Q426_10170.
